One subsystem of AUG15_reduced_model_CF_ZeLa_P4_Bio144 (LewisLabUCSD/iCHO3K), a genome-scale metabolic model of an organism or community that the file does not name: 9 reactions and 9 genes.

1. UDPglucose 6-dehydrogenase, EC 1.1.1.22
   h2o + 2 NAD+ + udpglucose → 3 H+ + 2 NADH + udp-d-glucuronate  (cytosol)
   Genes: LOC100767827

2. glycogenin self-glucosylation
   8 udpglucose + tyr-194 of apo-glycogenin protein (primer for glycogen synthesis) → 8 H+ + 8 udp c9h11n2o12p2 + primed glycogenin (glycogenin-8[1,4-glc])  (cytosol)
   Genes: (Gyg1 and Gys2) or (Gyg1 and Gys1)

3. glycogen synthase (ggn -> glygn1)
   3 udpglucose + primed glycogenin (glycogenin-8[1,4-glc]) → 3 H+ + 3 udp c9h11n2o12p2 + glycogen, structure 1 (glycogenin-11[1,4-glc])  (cytosol)
   Genes: (Gyg1 and Gys2) or (Gyg1 and Gys1)

4. 1,4-alpha-glucan branching enzyme (glygn1 -> glygn2)
   glycogen, structure 1 (glycogenin-11[1,4-glc]) → glycogen, structure 2 (glycogenin-1,6-{7[1,4-glc], 4[1,4-glc]})  (cytosol)
   Genes: Gbe1

5. glycogen phosphorylase (glygn2 -> dxtrn)
   3 phosphate + glycogen, structure 2 (glycogenin-1,6-{7[1,4-glc], 4[1,4-glc]}) → 3 d-glucose 1-phosphate + phosphorylase-limit dextrin (glycogenin-1,6{4[1,4-glc], 4[1,4-glc]})  (cytosol)
   Genes: Pygl or Pygb or Pygm

6. glycogen debranching enzyme
   h2o + phosphorylase-limit dextrin (glycogenin-1,6{4[1,4-glc], 4[1,4-glc]}) → d-glucose + glycogen, structure 3 (glycogenin-7[1,4-glc])  (cytosol)
   Genes: Agl

7. Glycogen Phosphorylase (Amyls -> Glc-D)
   7 h2o + glycogen, structure 3 (glycogenin-7[1,4-glc]) → 7 d-glucose + tyr-194 of apo-glycogenin protein (primer for glycogen synthesis)  (cytosol)
   Genes: Pygb or Pygl or Pygm

8. glycogen phosphorylase (amyls -> glc-D)
   7 phosphate + glycogen, structure 3 (glycogenin-7[1,4-glc]) → 7 d-glucose 1-phosphate + tyr-194 of apo-glycogenin protein (primer for glycogen synthesis)  (cytosol)
   Genes: Pygl or Pygb or Pygm

9. Glycogen Phosphorylase
   7 phosphate + glycogen, structure 3 (glycogenin-7[1,4-glc]) → 7 d-glucose 1-phosphate + primed glycogenin (glycogenin-8[1,4-glc])  (cytosol)
   Genes: Pygb or Pygl or Pygm

Genes: Gyg1, Gys2, Gys1, Gbe1, Agl, Pygl, Pygb, Pygm, LOC100767827

Subsystem: STARCH AND SUCROSE METABOLISM